Pathway: Fatty acid metabolism - Corynebacterium cystitidis
KEGG pathway ccys01212
Organism: Corynebacterium cystitidis (Prokaryotes > Bacteria > Actinomycetota > Corynebacterium)
Derived from the reference map by orthology, which does not show that the pathway is active here.
Class: Pathway map

## Fatty acid biosynthesis, elongation (module M00083, complete in this genome)
1. Acetyl-[acyl-carrier protein] + Malonyl-[acyl-carrier protein] => Acetoacetyl-[acp]. Acetyl-[acyl-carrier protein] + Malonyl-[acyl-carrier protein] <=> Acetoacetyl-[acp] + CO2 + Acyl-carrier protein (R04355, EC 2.3.1.-). Catalysed by fatty acid synthase, bacteria type: kasB (SAMEA4530656_0333).
2. Acetoacetyl-[acp] => (3R)-3-Hydroxybutanoyl-[acyl-carrier protein]. (3R)-3-Hydroxybutanoyl-[acyl-carrier protein] + NADP+ <=> Acetoacetyl-[acp] + NADPH + H+ (R04533, EC 1.1.1.100, 2.3.1.-). Catalysed by 3-oxoacyl-[acyl-carrier protein] reductase: fabG_3 (SAMEA4530656_2532); fatty acid synthase, bacteria type: kasB.
3. (3R)-3-Hydroxybutanoyl-[acyl-carrier protein] => But-2-enoyl-[acyl-carrier protein]. (3R)-3-Hydroxybutanoyl-[acyl-carrier protein] <=> But-2-enoyl-[acyl-carrier protein] + H2O (R04428, EC 2.3.1.-). Catalysed by fatty acid synthase, bacteria type: kasB.
4. But-2-enoyl-[acyl-carrier protein] => Butyryl-[acp]. Butyryl-[acp] + NAD+ <=> But-2-enoyl-[acyl-carrier protein] + NADH + H+ (R04429, EC 2.3.1.-). Catalysed by fatty acid synthase, bacteria type: kasB.
5. Butyryl-[acp] + Malonyl-[acyl-carrier protein] => 3-Oxohexanoyl-[acp]. Butyryl-[acp] + Malonyl-[acyl-carrier protein] <=> 3-Oxohexanoyl-[acp] + CO2 + Acyl-carrier protein (R04952, EC 2.3.1.-). Catalysed by fatty acid synthase, bacteria type: kasB.
6. 3-Oxohexanoyl-[acp] => (3R)-3-Hydroxyhexanoyl-[acyl-carrier protein]. (3R)-3-Hydroxyhexanoyl-[acyl-carrier protein] + NADP+ <=> 3-Oxohexanoyl-[acp] + NADPH + H+ (R04953, EC 1.1.1.100, 2.3.1.-). Catalysed by 3-oxoacyl-[acyl-carrier protein] reductase: fabG_3; fatty acid synthase, bacteria type: kasB.
7. (3R)-3-Hydroxyhexanoyl-[acyl-carrier protein] => trans-Hex-2-enoyl-[acp]. (3R)-3-Hydroxyhexanoyl-[acyl-carrier protein] <=> trans-Hex-2-enoyl-[acp] + H2O (R04954, EC 2.3.1.-). Catalysed by fatty acid synthase, bacteria type: kasB.
8. trans-Hex-2-enoyl-[acp] => Hexanoyl-[acp]. Hexanoyl-[acp] + NAD+ <=> trans-Hex-2-enoyl-[acp] + NADH + H+ (R04955, EC 2.3.1.-). Catalysed by fatty acid synthase, bacteria type: kasB.
9. Hexanoyl-[acp] + Malonyl-[acyl-carrier protein] => 3-Oxooctanoyl-[acp]. Hexanoyl-[acp] + Malonyl-[acyl-carrier protein] <=> 3-Oxooctanoyl-[acp] + CO2 + Acyl-carrier protein (R04957, EC 2.3.1.-). Catalysed by fatty acid synthase, bacteria type: kasB.
10. 3-Oxooctanoyl-[acp] => (3R)-3-Hydroxyoctanoyl-[acyl-carrier protein]. (3R)-3-Hydroxyoctanoyl-[acyl-carrier protein] + NADP+ <=> 3-Oxooctanoyl-[acp] + NADPH + H+ (R04536, EC 1.1.1.100, 2.3.1.-). Catalysed by 3-oxoacyl-[acyl-carrier protein] reductase: fabG_3; fatty acid synthase, bacteria type: kasB.
11. (3R)-3-Hydroxyoctanoyl-[acyl-carrier protein] => trans-Oct-2-enoyl-[acp]. (3R)-3-Hydroxyoctanoyl-[acyl-carrier protein] <=> trans-Oct-2-enoyl-[acp] + H2O (R04537, EC 2.3.1.-). Catalysed by fatty acid synthase, bacteria type: kasB.
12. trans-Oct-2-enoyl-[acp] => Octanoyl-[acp]. Octanoyl-[acp] + NAD+ <=> trans-Oct-2-enoyl-[acp] + NADH + H+ (R04958, EC 2.3.1.-). Catalysed by fatty acid synthase, bacteria type: kasB.
13. Octanoyl-[acp] + Malonyl-[acyl-carrier protein] => 3-Oxodecanoyl-[acp]. Octanoyl-[acp] + Malonyl-[acyl-carrier protein] <=> 3-Oxodecanoyl-[acp] + CO2 + Acyl-carrier protein (R04960, EC 2.3.1.-). Catalysed by fatty acid synthase, bacteria type: kasB.
14. 3-Oxodecanoyl-[acp] => (3R)-3-Hydroxydecanoyl-[acyl-carrier protein]. (3R)-3-Hydroxydecanoyl-[acyl-carrier protein] + NADP+ <=> 3-Oxodecanoyl-[acp] + NADPH (R04534, EC 1.1.1.100, 2.3.1.-). Catalysed by 3-oxoacyl-[acyl-carrier protein] reductase: fabG_3; fatty acid synthase, bacteria type: kasB.
15. (3R)-3-Hydroxydecanoyl-[acyl-carrier protein] => trans-Dec-2-enoyl-[acp]. (3R)-3-Hydroxydecanoyl-[acyl-carrier protein] <=> trans-Dec-2-enoyl-[acp] + H2O (R04535, EC 2.3.1.-). Catalysed by fatty acid synthase, bacteria type: kasB.
16. trans-Dec-2-enoyl-[acp] => Decanoyl-[acp]. Decanoyl-[acp] + NAD+ <=> trans-Dec-2-enoyl-[acp] + NADH + H+ (R04961, EC 2.3.1.-). Catalysed by fatty acid synthase, bacteria type: kasB.
17. Decanoyl-[acp] + Malonyl-[acyl-carrier protein] => 3-Oxododecanoyl-[acp]. Decanoyl-[acp] + Malonyl-[acyl-carrier protein] <=> 3-Oxododecanoyl-[acp] + CO2 + Acyl-carrier protein (R04963, EC 2.3.1.-). Catalysed by fatty acid synthase, bacteria type: kasB.
18. 3-Oxododecanoyl-[acp] => (3R)-3-Hydroxydodecanoyl-[acyl-carrier protein]. (3R)-3-Hydroxydodecanoyl-[acyl-carrier protein] + NADP+ <=> 3-Oxododecanoyl-[acp] + NADPH + H+ (R04964, EC 1.1.1.100, 2.3.1.-). Catalysed by 3-oxoacyl-[acyl-carrier protein] reductase: fabG_3; fatty acid synthase, bacteria type: kasB.
19. (3R)-3-Hydroxydodecanoyl-[acyl-carrier protein] => trans-Dodec-2-enoyl-[acp]. (3R)-3-Hydroxydodecanoyl-[acyl-carrier protein] <=> trans-Dodec-2-enoyl-[acp] + H2O (R04965, EC 2.3.1.-). Catalysed by fatty acid synthase, bacteria type: kasB.
20. trans-Dodec-2-enoyl-[acp] => Dodecanoyl-[acyl-carrier protein]. Dodecanoyl-[acyl-carrier protein] + NAD+ <=> trans-Dodec-2-enoyl-[acp] + NADH + H+ (R04724, EC 2.3.1.-). Catalysed by fatty acid synthase, bacteria type: kasB.
21. Dodecanoyl-[acyl-carrier protein] + Malonyl-[acyl-carrier protein] => 3-Oxotetradecanoyl-[acp]. Dodecanoyl-[acyl-carrier protein] + Malonyl-[acyl-carrier protein] <=> 3-Oxotetradecanoyl-[acp] + CO2 + Acyl-carrier protein (R04726, EC 2.3.1.-). Catalysed by fatty acid synthase, bacteria type: kasB.
22. 3-Oxotetradecanoyl-[acp] => (3R)-3-Hydroxytetradecanoyl-[acyl-carrier protein]. (3R)-3-Hydroxytetradecanoyl-[acyl-carrier protein] + NADP+ <=> 3-Oxotetradecanoyl-[acp] + NADPH + H+ (R04566, EC 1.1.1.100, 2.3.1.-). Catalysed by 3-oxoacyl-[acyl-carrier protein] reductase: fabG_3; fatty acid synthase, bacteria type: kasB.
23. (3R)-3-Hydroxytetradecanoyl-[acyl-carrier protein] => trans-Tetradec-2-enoyl-[acp]. (3R)-3-Hydroxytetradecanoyl-[acyl-carrier protein] <=> trans-Tetradec-2-enoyl-[acp] + H2O (R04568, EC 2.3.1.-). Catalysed by fatty acid synthase, bacteria type: kasB.
24. trans-Tetradec-2-enoyl-[acp] => Tetradecanoyl-[acp]. Tetradecanoyl-[acp] + NAD+ <=> trans-Tetradec-2-enoyl-[acp] + NADH + H+ (R04966, EC 2.3.1.-). Catalysed by fatty acid synthase, bacteria type: kasB.
25. Tetradecanoyl-[acp] + Malonyl-[acyl-carrier protein] => 3-Oxohexadecanoyl-[acp]. Tetradecanoyl-[acp] + Malonyl-[acyl-carrier protein] <=> 3-Oxohexadecanoyl-[acp] + CO2 + Acyl-carrier protein (R04968, EC 2.3.1.-). Catalysed by fatty acid synthase, bacteria type: kasB.
26. 3-Oxohexadecanoyl-[acp] => (3R)-3-Hydroxypalmitoyl-[acyl-carrier protein]. (3R)-3-Hydroxypalmitoyl-[acyl-carrier protein] + NADP+ <=> 3-Oxohexadecanoyl-[acp] + NADPH + H+ (R04543, EC 1.1.1.100, 2.3.1.-). Catalysed by 3-oxoacyl-[acyl-carrier protein] reductase: fabG_3; fatty acid synthase, bacteria type: kasB.
27. (3R)-3-Hydroxypalmitoyl-[acyl-carrier protein] => trans-Hexadec-2-enoyl-[acp]. (3R)-3-Hydroxypalmitoyl-[acyl-carrier protein] <=> trans-Hexadec-2-enoyl-[acp] + H2O (R04544, EC 2.3.1.-). Catalysed by fatty acid synthase, bacteria type: kasB.
28. trans-Hexadec-2-enoyl-[acp] => Hexadecanoyl-[acp]. Hexadecanoyl-[acp] + NAD+ <=> trans-Hexadec-2-enoyl-[acp] + NADH + H+ (R04969, EC 2.3.1.-). Catalysed by fatty acid synthase, bacteria type: kasB.

## Fatty acid biosynthesis, initiation (module M00082, partly present)
1. Acetyl-CoA => Malonyl-CoA. ATP + Acetyl-CoA + HCO3- <=> ADP + Orthophosphate + Malonyl-CoA (R00742, EC 6.4.1.2). Catalysed by acetyl-CoA/propionyl-CoA/long-chain acyl-CoA carboxylase, biotin carboxylase, biotin carboxyl carrier protein: accC_1 (SAMEA4530656_1883).
2. Malonyl-CoA => Malonyl-[acyl-carrier protein]. Malonyl-CoA + Acyl-carrier protein <=> CoA + Malonyl-[acyl-carrier protein] (R01626, EC 2.3.1.-). Catalysed by fatty acid synthase, bacteria type: kasB.
3. From the substrate of step 1: Acetyl-CoA => Acetyl-[acyl-carrier protein]. Acetyl-CoA + Acyl-carrier protein <=> CoA + Acetyl-[acyl-carrier protein] (R01624, EC 2.3.1.-). Catalysed by fatty acid synthase, bacteria type: kasB.
4. Acetyl-[acyl-carrier protein] + Malonyl-[acyl-carrier protein] => Acetoacetyl-[acp]. Reaction R04355 (kasB), as in step 1 of module M00083.

## Further reactions
* Palmitoyl-CoA => trans-Hexadec-2-enoyl-CoA. Palmitoyl-CoA + FAD <=> trans-Hexadec-2-enoyl-CoA + FADH2 (R01279, EC 1.3.3.6). Catalysed by acyl-CoA oxidase: acx (SAMEA4530656_2529).
* Tetradecanoyl-CoA => trans-Tetradec-2-enoyl-CoA. Tetradecanoyl-CoA + FAD <=> trans-Tetradec-2-enoyl-CoA + FADH2 (R03990, EC 1.3.3.6). Catalysed by acyl-CoA oxidase: acx.
* Lauroyl-CoA => 2-trans-Dodecenoyl-CoA. Lauroyl-CoA + FAD <=> 2-trans-Dodecenoyl-CoA + FADH2 (R03857, EC 1.3.3.6). Catalysed by acyl-CoA oxidase: acx.
* Decanoyl-CoA => trans-Dec-2-enoyl-CoA. Decanoyl-CoA + FAD <=> trans-Dec-2-enoyl-CoA + FADH2 (R04754, EC 1.3.3.6). Catalysed by acyl-CoA oxidase: acx.
* Octanoyl-CoA => trans-Oct-2-enoyl-CoA. Octanoyl-CoA + FAD <=> trans-Oct-2-enoyl-CoA + FADH2 (R03777, EC 1.3.3.6). Catalysed by acyl-CoA oxidase: acx.
* Hexanoyl-CoA => trans-Hex-2-enoyl-CoA. Hexanoyl-CoA + FAD <=> trans-Hex-2-enoyl-CoA + FADH2 (R04751, EC 1.3.3.6). Catalysed by acyl-CoA oxidase: acx.
* 3-Oxohexanoyl-CoA <=> Butanoyl-CoA + Acetyl-CoA. Acetyl-CoA + Butanoyl-CoA <=> CoA + 3-Oxohexanoyl-CoA (R01177, EC 2.3.1.9). Catalysed by acetyl-CoA C-acetyltransferase: SAMEA4530656_0409, fadA2 (SAMEA4530656_2531).
* Butanoyl-CoA <=> Crotonoyl-CoA. Butanoyl-CoA + FAD <=> FADH2 + Crotonoyl-CoA (R01175, EC 1.3.3.6). Catalysed by acyl-CoA oxidase: acx.
* Acetoacetyl-CoA <=> Acetyl-CoA. 2 Acetyl-CoA <=> CoA + Acetoacetyl-CoA (R00238, EC 2.3.1.9). Catalysed by acetyl-CoA C-acetyltransferase: SAMEA4530656_0409, fadA2.
* (6Z,9Z,12Z,15Z,18Z,21Z)-Tetracosahexaenoyl-CoA => (2E,6Z,9Z,12Z,15Z,18Z,21Z)-Tetracosaheptaenoyl-CoA. (6Z,9Z,12Z,15Z,18Z,21Z)-Tetracosahexaenoyl-CoA + Oxygen <=> (2E,6Z,9Z,12Z,15Z,18Z,21Z)-Tetracosaheptaenoyl-CoA + Hydrogen peroxide (R07934, EC 1.3.3.6). Catalysed by acyl-CoA oxidase: acx.
* (6Z,9Z,12Z,15Z,18Z)-Tetracosapentaenoyl-CoA => (2E,6Z,9Z,12Z,15Z,18Z)-Tetracosahexaenoyl-CoA. (6Z,9Z,12Z,15Z,18Z)-Tetracosapentaenoyl-CoA + Oxygen <=> (2E,6Z,9Z,12Z,15Z,18Z)-Tetracosahexaenoyl-CoA + Hydrogen peroxide (R07950, EC 1.3.3.6). Catalysed by acyl-CoA oxidase: acx.
* Hexadecanoic acid => Palmitoyl-CoA. ATP + Hexadecanoic acid + CoA <=> AMP + Palmitoyl-CoA + Diphosphate (R01280, EC 6.2.1.3). Catalysed by long-chain-fatty-acid---CoA ligase: SAMEA4530656_0501, fadD_2 (SAMEA4530656_2187), fadD_3 (SAMEA4530656_2188).
* Hexadecanoyl-[acp] => 3-Oxostearoyl-[acp]. Hexadecanoyl-[acp] + Malonyl-[acyl-carrier protein] <=> 3-Oxostearoyl-[acp] + Acyl-carrier protein + CO2 (R07762, EC 2.3.1.-). Catalysed by fatty acid synthase, bacteria type: kasB.
* 3-Oxostearoyl-[acp] => (3R)-3-Hydroxyoctadecanoyl-[acyl-carrier protein]. 3-Oxostearoyl-[acp] + NADPH + H+ <=> (3R)-3-Hydroxyoctadecanoyl-[acyl-carrier protein] + NADP+ (R07763, EC 1.1.1.100, 2.3.1.-). Catalysed by 3-oxoacyl-[acyl-carrier protein] reductase: fabG_3; fatty acid synthase, bacteria type: kasB.
* (3R)-3-Hydroxyoctadecanoyl-[acyl-carrier protein] => (2E)-Octadecenoyl-[acp]. (3R)-3-Hydroxyoctadecanoyl-[acyl-carrier protein] <=> (2E)-Octadecenoyl-[acp] + H2O (R07764, EC 2.3.1.-). Catalysed by fatty acid synthase, bacteria type: kasB.
* (2E)-Octadecenoyl-[acp] => Octadecanoyl-[acyl-carrier protein]. (2E)-Octadecenoyl-[acp] + NADH + H+ <=> Octadecanoyl-[acyl-carrier protein] + NAD+ (R07765, EC 2.3.1.-). Catalysed by fatty acid synthase, bacteria type: kasB.
* Hexadecanoyl-[acp] => Palmitoyl-CoA. Hexadecanoyl-[acp] + CoA <=> Palmitoyl-CoA + Acyl-carrier protein (R10700, EC 2.3.1.-). Catalysed by fatty acid synthase, bacteria type: kasB.

## Modules complete in this genome
* beta-Oxidation, acyl-CoA synthesis (M00086)
* Fatty acid biosynthesis, elongation (M00083)
